One subsystem of AGORA2 Escherichia coli TW09098, a genome-scale metabolic model of Escherichia coli TW09098, version 2.01: 190 reactions and 31 genes (part 1 of 2).

reaction | equation | compartment | EC | gene rule | PMID
14-methyl-hexa-decanoyl-ACP[acyl-carrier-protein] transferase | 14-methyl-hexa-decanoyl-ACP + Coenzyme A ⇌ acyl carrier protein + fa12coa,Anteiso-C17:0 CoA Anteisoheptadecanoyl-CoA | cytosol | 2.3.1.180 | ECTW09098_RS30245 or ECTW09098_RS18355 or ECTW09098_RS19110 | -
2-methylbutanoyl-CoA[acyl-carrier-protein] transferase | 2-methylbutanoyl-CoA(4-) + acyl carrier protein ⇌ 2-methylbutanoyl-ACP,2-methylbutyryl-ACP + Coenzyme A | cytosol | 2.3.1.180 | ECTW09098_RS19110 or ECTW09098_RS18355 or ECTW09098_RS30245 | -
12-methyl-tetra-decanoyl-ACP[acyl-carrier-protein] transferase | 12-methyl-tetra-decanoyl-ACP + Coenzyme A ⇌ acyl carrier protein + fa4coa,Anteiso-C15:0 CoA Anteisopentadecanoyl-CoA | cytosol | 2.3.1.180 | ECTW09098_RS30245 or ECTW09098_RS18355 or ECTW09098_RS19110 | -
2-methylpropionyl-CoA[acyl-carrier-protein] transferase | acyl carrier protein + isobutyryl-CoA(4-) ⇌ 2-methylpropionyl-ACP,isobutyryl-ACP + Coenzyme A | cytosol | 2.3.1.180 | ECTW09098_RS18355 or ECTW09098_RS30245 or ECTW09098_RS19110 | -
14-methyl-pentadecanoyl-ACP[acyl-carrier-protein] transferase | 14-methyl-pentadecanoyl-ACP + Coenzyme A ⇌ acyl carrier protein + fa6coa,Iso-C16:0 CoA Isohexadecanoyl-CoA | cytosol | 2.3.1.180 | ECTW09098_RS19110 or ECTW09098_RS30245 or ECTW09098_RS18355 | -
15-methyl-hexa-decanoyl-ACP[acyl-carrier-protein] transferase | 15-methyl-hexa-decanoyl-ACP + Coenzyme A ⇌ acyl carrier protein + fa11coa, Iso-C17:0 CoA Isoheptadecanoyl-CoA | cytosol | 2.3.1.180 | ECTW09098_RS19110 or ECTW09098_RS30245 or ECTW09098_RS18355 | -
13-methyl-tetra-decanoyl-ACP[acyl-carrier-protein] transferase | 13-methyl-tetra-decanoyl-ACP + Coenzyme A ⇌ acyl carrier protein + fa3coa,Iso-C15:0 CoA Isopentadecanoyl-CoA | cytosol | 2.3.1.180 | ECTW09098_RS30245 or ECTW09098_RS18355 or ECTW09098_RS19110 | -
12-methyl-tridecanoyl-ACP[acyl-carrier-protein] transferase | 12-methyl-tridecanoyl-ACP + Coenzyme A ⇌ acyl carrier protein + fa1coa,Iso-C14:0 CoA Isotetradecanoyl-CoA | cytosol | 2.3.1.180 | ECTW09098_RS30245 or ECTW09098_RS18355 or ECTW09098_RS19110 | -
3-methylbutanoyl-CoA[acyl-carrier-protein] transferase | acyl carrier protein + Isovaleryl-CoA ⇌ 3-methylbutanoyl-ACP,isovaleryl-ACP + Coenzyme A | cytosol | 2.3.1.180 | ECTW09098_RS30245 or ECTW09098_RS18355 or ECTW09098_RS19110 | -
hexadecanoyl-ACP[acyl-carrier-protein] transferase | Coenzyme A + Palmitoyl-ACP (n-C16:0ACP) ⇌ acyl carrier protein + Palmitoyl-CoA (n-C16:0CoA) | cytosol | 2.3.1.180 | ECTW09098_RS19110 or ECTW09098_RS18355 or ECTW09098_RS30245 | -
stearyl-ACP[acyl-carrier-protein] transferase | Coenzyme A + Octadecanoyl-ACP (n-C18:0ACP) ⇌ acyl carrier protein + Stearoyl-CoA (n-C18:0CoA) | cytosol | 2.3.1.180 | ECTW09098_RS19110 or ECTW09098_RS18355 or ECTW09098_RS30245 | -
tetradecanoyl-ACP[acyl-carrier-protein] transferase | Coenzyme A + Myristoyl-ACP (n-C14:0ACP) ⇌ acyl carrier protein + Tetradecanoyl-CoA (n-C14:0CoA) | cytosol | 2.3.1.180 | ECTW09098_RS19110 or ECTW09098_RS18355 or ECTW09098_RS30245 | -
myristoyl-1-acylglycerol-3-phosphate O-acyltransferase | 1-tetradecanoyl-sn-glycerol 3-phosphate + Tetradecanoyl-CoA (n-C14:0CoA) → Coenzyme A + 1,2-ditetradecanoyl-sn-glycerol 3-phosphate | cytosol | 2.3.1.51 | ECTW09098_RS07330 | -
CDP-diacylglycerol synthetase (n-C14:0) | CTP + proton + 1,2-ditetradecanoyl-sn-glycerol 3-phosphate → CDP-1,2-ditetradecanoylglycerol + Diphosphate | cytosol | 2.7.7.41 | ECTW09098_RS16065 or ECTW09098_RS24090 | -
CDP-Diacylglycerol pyrophostatase (n-C14:0) | CDP-1,2-ditetradecanoylglycerol + Water → CMP + 2 proton + 1,2-ditetradecanoyl-sn-glycerol 3-phosphate | cytosol | 3.6.1.26 | ECTW09098_RS02630 | -
Phosphatidylglycerol synthase (n-C14:0) | CDP-1,2-ditetradecanoylglycerol + Glycerol 3-phosphate → CMP + proton + Phosphatidylglycerophosphate (ditetradecanoyl, n-C14:0) | cytosol | 2.7.8.5 | ECTW09098_RS13310 or ECTW09098_RS16070 | -
phosphatidylglycerol phosphate phosphatase (n-C14:0) | Water + Phosphatidylglycerophosphate (ditetradecanoyl, n-C14:0) → Phosphatidylglycerol (ditetradecanoyl, n-C14:0) + hydrogenphosphate | cytosol | 3.1.3.27 | ECTW09098_RS22705 or ECTW09098_RS16505 | -
myristoyl-cardiolipin synthase | 2 Phosphatidylglycerol (ditetradecanoyl, n-C14:0) ⇌ cardiolipin (tetratetradecanoyl, n-C14:0) + Glycerol | cytosol | 2.7.8.- | ECTW09098_RS17120 or ECTW09098_RS20725 | -
palmitoyl-cardiolipin synthase | 2 Phosphatidylglycerol (dihexadecanoyl, n-C16:0) ⇌ cardiolipin (tetrahexadecanoyl, n-C16:0) + Glycerol | cytosol | 2.7.8.- | ECTW09098_RS17120 or ECTW09098_RS20725 | -
stearoyl-cardiolipin synthase | 2 Phosphatidylglycerol (dioctadecanoyl, n-C18:0) ⇌ cardiolipin (tetraoctadecanoyl, n-C18:0) + Glycerol | cytosol | 2.7.8.- | ECTW09098_RS20725 or ECTW09098_RS17120 | -
anteisopentadecanoyl-cardiolipin synthase | 2 Phosphatidylglycerol (12-methyl-tetradecanoyl, anteiso-C15) ⇌ cardiolipin (12-methyl-tetradecanoyl, anteiso-C15) + Glycerol | cytosol | 2.7.8.- | ECTW09098_RS17120 or ECTW09098_RS20725 | -
anteisoheptadecanoyl-cardiolipin synthase | 2 Phosphatidylglycerol (14-methyl-hexadecanoyl, anteiso-C17) ⇌ cardiolipin (14-methyl-hexadecanoyl, anteiso-C17) + Glycerol | cytosol | 2.7.8.- | ECTW09098_RS20725 or ECTW09098_RS17120 | -
isotetradecanoyl-cardiolipin synthase | 2 Phosphatidylglycerol (12-methyltridecanoyl, iso-C14) ⇌ cardiolipin (12-methyl-tridecanoyl, iso-C14) + Glycerol | cytosol | 2.7.8.- | ECTW09098_RS20725 or ECTW09098_RS17120 | -
isopentadecanoyl-cardiolipin synthase | 2 Phosphatidylglycerol (13-methyltetradecanoyl, iso-C15) ⇌ cardiolipin (13-methyl-tetradecanoyl, iso-C15) + Glycerol | cytosol | 2.7.8.- | ECTW09098_RS20725 or ECTW09098_RS17120 | -
isohexadecanoyl-cardiolipin synthase | 2 Phosphatidylglycerol (14-methylpentadecanoyl, iso-C16) ⇌ cardiolipin (14-methyl-pentadecanoyl, iso-C16) + Glycerol | cytosol | 2.7.8.- | ECTW09098_RS17120 or ECTW09098_RS20725 | -
isoheptadecanoyl-cardiolipin synthase | 2 Phosphatidylglycerol (15-methyl-hexadecanoyl, iso-C17) ⇌ cardiolipin (15-methyl-hexadecanoyl, iso-C17) + Glycerol | cytosol | 2.7.8.- | ECTW09098_RS17120 or ECTW09098_RS20725 | -
Glycerol dehydrogenase | Glycerol + Nicotinamide adenine dinucleotide → glycerone + proton + Nicotinamide adenine dinucleotide - reduced | cytosol | 1.1.1.6 | ECTW09098_RS21870 or ECTW09098_RS02470 | -
Glycerol Kinase | ATP + Glycerol → ADP + Glycerol 3-phosphate + proton | cytosol | 2.7.1.30 | ECTW09098_RS02590 | -
glycerol-3-phosphate acyltransferase (C12:0) | Dodecanoyl-ACP (n-C12:0ACP) + Glycerol 3-phosphate → 1-acyl-sn-glycerol 3-phosphate(2-) + acyl carrier protein | cytosol | 2.3.1.15 | ECTW09098_RS01995 or (ECTW09098_RS18365 and ECTW09098_RS07130) | -
1-tetradecanoyl-sn-glycerol 3-phosphate O-acyltransferase (n-C12:0) | 1-acyl-sn-glycerol 3-phosphate(2-) + Dodecanoyl-ACP (n-C12:0ACP) → acyl carrier protein + 1,2-didodecanoyl-sn-glycerol 3-phosphate | cytosol | 2.3.1.51 | ECTW09098_RS07330 | -
CDP-diacylglycerol synthetase (n-C12:0) | CTP + proton + 1,2-didodecanoyl-sn-glycerol 3-phosphate → CDP-1,2-didodecanoylglycerol + Diphosphate | cytosol | 2.7.7.41 | ECTW09098_RS16065 or ECTW09098_RS24090 | -
CDP-Diacylglycerol pyrophostatase (n-C12:0) | CDP-1,2-didodecanoylglycerol + Water → CMP + 2 proton + 1,2-didodecanoyl-sn-glycerol 3-phosphate | cytosol | 3.6.1.26 | ECTW09098_RS02630 | -
Phosphatidylglycerol synthase (n-C12:0) | CDP-1,2-didodecanoylglycerol + Glycerol 3-phosphate → CMP + proton + Phosphatidylglycerophosphate (didodecanoyl, n-C12:0) | cytosol | 2.7.8.5 | ECTW09098_RS13310 or ECTW09098_RS16070 | -
phosphatidylglycerol phosphate phosphatase (n-C14:0) | Water + Phosphatidylglycerophosphate (didodecanoyl, n-C12:0) → Phosphatidylglycerol (didodecanoyl, n-C12:0) + hydrogenphosphate | cytosol | 3.1.3.27 | ECTW09098_RS22705 or ECTW09098_RS16505 | -
Phosphatidylserine syntase (n-C12:0) | CDP-1,2-didodecanoylglycerol + L-serine → CMP + proton + phosphatidylserine (didodecanoyl, n-C12:0) | cytosol | 2.7.8.8 | ECTW09098_RS09345 | -
Phosphatidylserine decarboxylase (n-C12:0) | proton + phosphatidylserine (didodecanoyl, n-C12:0) → Carbon dioxide + phosphatidylethanolamine (didodecanoyl, n-C12:0) | cytosol | 4.1.1.65 | ECTW09098_RS01345 | -
Lysophospholipase L1 (2-acylglycerophosphotidate, n-C12:0) | 1-acyl-sn-glycerol 3-phosphate(2-) + Water → laurate + Glycerol 3-phosphate + proton | cytosol | 3.1.1.5 | ECTW09098_RS03070 | -
glycerol-3-phosphate acyltransferase (C14:0) | Glycerol 3-phosphate + Myristoyl-ACP (n-C14:0ACP) → 1-tetradecanoyl-sn-glycerol 3-phosphate + acyl carrier protein | cytosol | 2.3.1.15 | ECTW09098_RS01995 or (ECTW09098_RS07130 and ECTW09098_RS18365) | -
1-tetradecanoyl-sn-glycerol 3-phosphate O-acyltransferase (n-C14:0) | 1-tetradecanoyl-sn-glycerol 3-phosphate + Myristoyl-ACP (n-C14:0ACP) → acyl carrier protein + 1,2-ditetradecanoyl-sn-glycerol 3-phosphate | cytosol | 2.3.1.51 | ECTW09098_RS07330 | -
Lysophospholipase L1 (2-acylglycerophosphotidate, n-C14:0) | 1-tetradecanoyl-sn-glycerol 3-phosphate + Water → Glycerol 3-phosphate + proton + tetradecanoate (n-C14:0) | cytosol | 3.1.1.5 | ECTW09098_RS03070 | -
glycerol-3-phosphate acyltransferase (C14:1) | Glycerol 3-phosphate + cis-tetradec-7-enoyl-[acyl-carrier protein] (n-C14:1) → 1-tetradec-7-enoyl-sn-glycerol 3-phosphate + acyl carrier protein | cytosol | 2.3.1.15 | ECTW09098_RS01995 or (ECTW09098_RS18365 and ECTW09098_RS07130) | -
1-tetradec-7-enoyl-sn-glycerol 3-phosphate O-acyltransferase (n-C14:1) | 1-tetradec-7-enoyl-sn-glycerol 3-phosphate + cis-tetradec-7-enoyl-[acyl-carrier protein] (n-C14:1) → acyl carrier protein + 1,2-ditetradec-7-enoyl-sn-glycerol 3-phosphate | cytosol | 2.3.1.51 | ECTW09098_RS07330 | -
CDP-diacylglycerol synthetase (n-C14:1) | CTP + proton + 1,2-ditetradec-7-enoyl-sn-glycerol 3-phosphate → CDP-1,2-ditetradec-7-enoylglycerol + Diphosphate | cytosol | 2.7.7.41 | ECTW09098_RS16065 or ECTW09098_RS24090 | -
CDP-Diacylglycerol pyrophostatase (n-C14:1) | CDP-1,2-ditetradec-7-enoylglycerol + Water → CMP + 2 proton + 1,2-ditetradec-7-enoyl-sn-glycerol 3-phosphate | cytosol | 3.6.1.26 | ECTW09098_RS02630 | -
Phosphatidylglycerol synthase (n-C14:1) | CDP-1,2-ditetradec-7-enoylglycerol + Glycerol 3-phosphate → CMP + proton + Phosphatidylglycerophosphate (ditetradec-7-enoyl, n-C14:1) | cytosol | 2.7.8.5 | ECTW09098_RS16070 or ECTW09098_RS13310 | -
phosphatidylglycerol phosphate phosphatase (n-C14:1) | Water + Phosphatidylglycerophosphate (ditetradec-7-enoyl, n-C14:1) → Phosphatidylglycerol (ditetradec-7-enoyl, n-C14:1) + hydrogenphosphate | cytosol | 3.1.3.27 | ECTW09098_RS22705 or ECTW09098_RS16505 | -
Phosphatidylserine syntase (n-C14:1) | CDP-1,2-ditetradec-7-enoylglycerol + L-serine → CMP + proton + phosphatidylserine (ditetradec-7-enoyl, n-C14:1) | cytosol | 2.7.8.8 | ECTW09098_RS09345 | -
Phosphatidylserine decarboxylase (n-C14:1) | proton + phosphatidylserine (ditetradec-7-enoyl, n-C14:1) → Carbon dioxide + phosphatidylethanolamine (ditetradec-7-enoyl, n-C14:1) | cytosol | 4.1.1.65 | ECTW09098_RS01345 | -
Lysophospholipase L1 (2-acylglycerophosphotidate, n-C14:1) | 1-tetradec-7-enoyl-sn-glycerol 3-phosphate + Water → Glycerol 3-phosphate + proton + tetradecenoate (n-C14:1) | cytosol | 3.1.1.5 | ECTW09098_RS03070 | -
glycerol-3-phosphate acyltransferase (C16:0) | Glycerol 3-phosphate + Palmitoyl-ACP (n-C16:0ACP) → 1-hexadecanoyl-sn-glycerol 3-phosphate + acyl carrier protein | cytosol | 2.3.1.15 | ECTW09098_RS01995 or (ECTW09098_RS18365 and ECTW09098_RS07130) | -
palmitoyl-1-acylglycerol-3-phosphate O-acyltransferase | 1-hexadecanoyl-sn-glycerol 3-phosphate + Palmitoyl-CoA (n-C16:0CoA) → Coenzyme A + 1,2-dihexadecanoyl-sn-glycerol 3-phosphate | cytosol | 2.3.1.51 | ECTW09098_RS07330 | -
CDP-diacylglycerol synthetase (n-C16:0) | CTP + proton + 1,2-dihexadecanoyl-sn-glycerol 3-phosphate → CDP-1,2-dihexadecanoylglycerol + Diphosphate | cytosol | 2.7.7.41 | ECTW09098_RS24090 or ECTW09098_RS16065 | -
CDP-Diacylglycerol pyrophostatase (n-C16:0) | CDP-1,2-dihexadecanoylglycerol + Water → CMP + 2 proton + 1,2-dihexadecanoyl-sn-glycerol 3-phosphate | cytosol | 3.6.1.26 | ECTW09098_RS02630 | -
Phosphatidylglycerol synthase (n-C16:0) | CDP-1,2-dihexadecanoylglycerol + Glycerol 3-phosphate → CMP + proton + Phosphatidylglycerophosphate (dihexadecanoyl, n-C16:0) | cytosol | 2.7.8.5 | ECTW09098_RS13310 or ECTW09098_RS16070 | -
phosphatidylglycerol phosphate phosphatase (n-C16:0) | Water + Phosphatidylglycerophosphate (dihexadecanoyl, n-C16:0) → Phosphatidylglycerol (dihexadecanoyl, n-C16:0) + hydrogenphosphate | cytosol | 3.1.3.27 | ECTW09098_RS22705 or ECTW09098_RS16505 | -
Phosphatidylserine syntase (n-C16:0) | CDP-1,2-dihexadecanoylglycerol + L-serine → CMP + proton + phosphatidylserine (dihexadecanoyl, n-C16:0) | cytosol | 2.7.8.8 | ECTW09098_RS09345 | -
Phosphatidylserine decarboxylase (n-C16:0) | proton + phosphatidylserine (dihexadecanoyl, n-C16:0) → Carbon dioxide + phosphatidylethanolamine (dihexadecanoyl, n-C16:0) | cytosol | 4.1.1.65 | ECTW09098_RS01345 | -
1-hexadecanoyl-sn-glycerol 3-phosphate O-acyltransferase (n-C16:0) | 1-hexadecanoyl-sn-glycerol 3-phosphate + Palmitoyl-ACP (n-C16:0ACP) → acyl carrier protein + 1,2-dihexadecanoyl-sn-glycerol 3-phosphate | cytosol | 2.3.1.51 | ECTW09098_RS07330 | -
Lysophospholipase L1 (2-acylglycerophosphotidate, n-C16:0) | 1-hexadecanoyl-sn-glycerol 3-phosphate + Water → Glycerol 3-phosphate + proton + Hexadecanoate (n-C16:0) | cytosol | 3.1.1.5 | ECTW09098_RS03070 | -
glycerol-3-phosphate acyltransferase (C16:1) | Glycerol 3-phosphate + cis-hexadec-9-enoyl-[acyl-carrier protein] (n-C16:1) → 1-hexadec-9-enoyl-sn-glycerol 3-phosphate + acyl carrier protein | cytosol | 2.3.1.15 | ECTW09098_RS01995 or (ECTW09098_RS18365 and ECTW09098_RS07130) | -
1-hexadec-7-enoyl-sn-glycerol 3-phosphate O-acyltransferase (n-C16:1) | 1-hexadec-9-enoyl-sn-glycerol 3-phosphate + cis-hexadec-9-enoyl-[acyl-carrier protein] (n-C16:1) → acyl carrier protein + 1,2-dihexadec-9-enoyl-sn-glycerol 3-phosphate | cytosol | 2.3.1.51 | ECTW09098_RS07330 | -
CDP-diacylglycerol synthetase (n-C16:1) | CTP + proton + 1,2-dihexadec-9-enoyl-sn-glycerol 3-phosphate → CDP-1,2-dihexadec-9-enoylglycerol + Diphosphate | cytosol | 2.7.7.41 | ECTW09098_RS24090 or ECTW09098_RS16065 | -
CDP-Diacylglycerol pyrophostatase (n-C16:1) | CDP-1,2-dihexadec-9-enoylglycerol + Water → CMP + 2 proton + 1,2-dihexadec-9-enoyl-sn-glycerol 3-phosphate | cytosol | 3.6.1.26 | ECTW09098_RS02630 | -
Phosphatidylglycerol synthase (n-C16:1) | CDP-1,2-dihexadec-9-enoylglycerol + Glycerol 3-phosphate → CMP + proton + Phosphatidylglycerophosphate (dihexadec-9-enoyl, n-C16:1) | cytosol | 2.7.8.5 | ECTW09098_RS13310 or ECTW09098_RS16070 | -
phosphatidylglycerol phosphate phosphatase (n-C16:1) | Water + Phosphatidylglycerophosphate (dihexadec-9-enoyl, n-C16:1) → Phosphatidylglycerol (dihexadec-9-enoyl, n-C16:1) + hydrogenphosphate | cytosol | 3.1.3.27 | ECTW09098_RS22705 or ECTW09098_RS16505 | -
Phosphatidylserine syntase (n-C16:1) | CDP-1,2-dihexadec-9-enoylglycerol + L-serine → CMP + proton + phosphatidylserine (dihexadec-9-enoyl, n-C16:1) | cytosol | 2.7.8.8 | ECTW09098_RS09345 | -
Phosphatidylserine decarboxylase (n-C16:1) | proton + phosphatidylserine (dihexadec-9-enoyl, n-C16:1) → Carbon dioxide + phosphatidylethanolamine (dihexadec-9enoyl, n-C16:1) | cytosol | 4.1.1.65 | ECTW09098_RS01345 | -
Lysophospholipase L1 (2-acylglycerophosphotidate, n-C16:1) | 1-hexadec-9-enoyl-sn-glycerol 3-phosphate + Water → Glycerol 3-phosphate + proton + Hexadecenoate (n-C16:1) | cytosol | 3.1.1.5 | ECTW09098_RS03070 | -
glycerol-3-phosphate acyltransferase (C18:0) | Glycerol 3-phosphate + Octadecanoyl-ACP (n-C18:0ACP) → 1-octadecanoyl-sn-glycerol 3-phosphate + acyl carrier protein | cytosol | 2.3.1.15 | ECTW09098_RS01995 or (ECTW09098_RS07130 and ECTW09098_RS18365) | -
stearoyl-1-acylglycerol-3-phosphate O-acyltransferase | 1-octadecanoyl-sn-glycerol 3-phosphate + Stearoyl-CoA (n-C18:0CoA) → Coenzyme A + 1,2-dioctadecanoyl-sn-glycerol 3-phosphate | cytosol | 2.3.1.51 | ECTW09098_RS07330 | -
CDP-diacylglycerol synthetase (n-C18:0) | CTP + proton + 1,2-dioctadecanoyl-sn-glycerol 3-phosphate → CDP-1,2-dioctadecanoylglycerol + Diphosphate | cytosol | 2.7.7.41 | ECTW09098_RS16065 or ECTW09098_RS24090 | -
CDP-Diacylglycerol pyrophostatase (n-C18:0) | CDP-1,2-dioctadecanoylglycerol + Water → CMP + 2 proton + 1,2-dioctadecanoyl-sn-glycerol 3-phosphate | cytosol | 3.6.1.26 | ECTW09098_RS02630 | -
Phosphatidylglycerol synthase (n-C18:0) | CDP-1,2-dioctadecanoylglycerol + Glycerol 3-phosphate → CMP + proton + Phosphatidylglycerophosphate (dioctadecanoyl, n-C18:0) | cytosol | 2.7.8.5 | ECTW09098_RS13310 or ECTW09098_RS16070 | -
phosphatidylglycerol phosphate phosphatase (n-C18:0) | Water + Phosphatidylglycerophosphate (dioctadecanoyl, n-C18:0) → Phosphatidylglycerol (dioctadecanoyl, n-C18:0) + hydrogenphosphate | cytosol | 3.1.3.27 | ECTW09098_RS22705 or ECTW09098_RS16505 | -
Phosphatidylserine syntase (n-C18:0) | CDP-1,2-dioctadecanoylglycerol + L-serine → CMP + proton + phosphatidylserine (dioctadecanoyl, n-C18:0) | cytosol | 2.7.8.8 | ECTW09098_RS09345 | -
Phosphatidylserine decarboxylase (n-C18:0) | proton + phosphatidylserine (dioctadecanoyl, n-C18:0) → Carbon dioxide + phosphatidylethanolamine (dioctadecanoyl, n-C18:0) | cytosol | 4.1.1.65 | ECTW09098_RS01345 | -
1-octadecanoyl-sn-glycerol 3-phosphate O-acyltransferase (n-C18:0) | 1-octadecanoyl-sn-glycerol 3-phosphate + Octadecanoyl-ACP (n-C18:0ACP) → acyl carrier protein + 1,2-dioctadecanoyl-sn-glycerol 3-phosphate | cytosol | 2.3.1.51 | ECTW09098_RS07330 | -
Lysophospholipase L1 (2-acylglycerophosphotidate, n-C18:0) | 1-octadecanoyl-sn-glycerol 3-phosphate + Water → Glycerol 3-phosphate + proton + octadecanoate (n-C18:0) | cytosol | 3.1.1.5 | ECTW09098_RS03070 | -
glycerol-3-phosphate acyltransferase (C18:1) | Glycerol 3-phosphate + cis-octadec-11-enoyl-[acyl-carrier protein] (n-C18:1) → 1-octadec-11-enoyl-sn-glycerol 3-phosphate + acyl carrier protein | cytosol | 2.3.1.15 | ECTW09098_RS01995 or (ECTW09098_RS07130 and ECTW09098_RS18365) | -
1-octadec-7-enoyl-sn-glycerol 3-phosphate O-acyltransferase (n-C18:1) | 1-octadec-11-enoyl-sn-glycerol 3-phosphate + cis-octadec-11-enoyl-[acyl-carrier protein] (n-C18:1) → acyl carrier protein + 1,2-dioctadec-11-enoyl-sn-glycerol 3-phosphate | cytosol | 2.3.1.51 | ECTW09098_RS07330 | -
CDP-diacylglycerol synthetase (n-C18:1) | CTP + proton + 1,2-dioctadec-11-enoyl-sn-glycerol 3-phosphate → CDP-1,2-dioctadec-11-enoylglycerol + Diphosphate | cytosol | 2.7.7.41 | ECTW09098_RS24090 or ECTW09098_RS16065 | -
CDP-Diacylglycerol pyrophostatase (n-C18:1) | CDP-1,2-dioctadec-11-enoylglycerol + Water → CMP + 2 proton + 1,2-dioctadec-11-enoyl-sn-glycerol 3-phosphate | cytosol | 3.6.1.26 | ECTW09098_RS02630 | -
Phosphatidylglycerol synthase (n-C18:1) | CDP-1,2-dioctadec-11-enoylglycerol + Glycerol 3-phosphate → CMP + proton + Phosphatidylglycerophosphate (dioctadec-11-enoyl, n-C18:1) | cytosol | 2.7.8.5 | ECTW09098_RS16070 or ECTW09098_RS13310 | -
phosphatidylglycerol phosphate phosphatase (n-C18:1) | Water + Phosphatidylglycerophosphate (dioctadec-11-enoyl, n-C18:1) → Phosphatidylglycerol (dioctadec-11-enoyl, n-C18:1) + hydrogenphosphate | cytosol | 3.1.3.27 | ECTW09098_RS22705 or ECTW09098_RS16505 | -
Phosphatidylserine syntase (n-C18:1) | CDP-1,2-dioctadec-11-enoylglycerol + L-serine → CMP + proton + phosphatidylserine (dioctadec-11-enoyl, n-C18:1) | cytosol | 2.7.8.8 | ECTW09098_RS09345 | -
Phosphatidylserine decarboxylase (n-C18:1) | proton + phosphatidylserine (dioctadec-11-enoyl, n-C18:1) → Carbon dioxide + phosphatidylethanolamine (dioctadec-11-enoyl, n-C18:1) | cytosol | 4.1.1.65 | ECTW09098_RS01345 | -
Lysophospholipase L1 (2-acylglycerophosphotidate, n-C18:1) | 1-octadec-11-enoyl-sn-glycerol 3-phosphate + Water → Glycerol 3-phosphate + proton + octadecenoate (n-C18:1) | cytosol | 3.1.1.5 | ECTW09098_RS03070 | -
anteisopentadecanoyl-glycerol-3-phosphate O-acyltransferase | fa4coa,Anteiso-C15:0 CoA Anteisopentadecanoyl-CoA + Glycerol 3-phosphate + proton → 1-anteisopentadecanoyl-sn-glycerol 3-phosphate (12-methyl-tetradecanoyl, anteiso-C15) + Coenzyme A | cytosol | 2.3.1.15 | ECTW09098_RS01995 or (ECTW09098_RS18365 and ECTW09098_RS07130) | -
anteisopentadecanoyl-1-acylglycerol-3-phosphate O-acyltransferase | 1-anteisopentadecanoyl-sn-glycerol 3-phosphate (12-methyl-tetradecanoyl, anteiso-C15) + fa4coa,Anteiso-C15:0 CoA Anteisopentadecanoyl-CoA → Coenzyme A + proton + 1,2-dianteisopentadecanoyl-sn-glycerol 3-phosphate (12-methyl-tetradecanoyl, anteiso-C15) | cytosol | 2.3.1.51 | ECTW09098_RS07330 | -
anteisopentadecanoyl-phosphatidate cytidylyltransferase | CTP + proton + 1,2-dianteisopentadecanoyl-sn-glycerol 3-phosphate (12-methyl-tetradecanoyl, anteiso-C15) → CDP-1,2-dianteisopentadecanoylglycerol (12-methyl-tetradecanoyl, anteiso-C15) + Diphosphate | cytosol | 2.7.7.41 | ECTW09098_RS16065 or ECTW09098_RS24090 | -
anteisopentadecanoyl-CDPdiacylglycerolsn-glycerol-3-phosphate 3-phosphatidyltransferase | CDP-1,2-dianteisopentadecanoylglycerol (12-methyl-tetradecanoyl, anteiso-C15) + Glycerol 3-phosphate → CMP + proton + Phosphatidylglycerophosphate (12-methyl-tetradecanoyl, anteiso-C15) | cytosol | 2.7.8.5 | ECTW09098_RS16070 or ECTW09098_RS13310 | -
anteisopentadecanoyl-Phosphatidylglycerophosphate phosphohydrolase | Water + Phosphatidylglycerophosphate (12-methyl-tetradecanoyl, anteiso-C15) → Phosphatidylglycerol (12-methyl-tetradecanoyl, anteiso-C15) + hydrogenphosphate | cytosol | 3.1.3.27 | ECTW09098_RS22705 or ECTW09098_RS16505 | -
anteisopentadecanoyl-CDPdiacylglycerol-serine O-phosphatidyltransferase | CDP-1,2-dianteisopentadecanoylglycerol (12-methyl-tetradecanoyl, anteiso-C15) + L-serine → CMP + proton + Phosphatidylserine (12-methyl-tetradecanoyl, anteiso-C15) | cytosol | 2.7.8.8 | ECTW09098_RS09345 | -
anteisopentadecanoyl-phosphatidylserine decarboxylase | proton + Phosphatidylserine (12-methyl-tetradecanoyl, anteiso-C15) → Carbon dioxide + Phosphatidylethanolamine (12-methyl-tetradecanoyl, anteiso-C15) | cytosol | 4.1.1.65 | ECTW09098_RS01345 | -
anteisoheptadecanoyl-glycerol-3-phosphate O-acyltransferase | fa12coa,Anteiso-C17:0 CoA Anteisoheptadecanoyl-CoA + Glycerol 3-phosphate → 1-anteisoheptadecanoyl-sn-glycerol 3-phosphate (14-methyl-hexadecanoyl, anteiso-C17) + Coenzyme A | cytosol | 2.3.1.15 | ECTW09098_RS01995 or (ECTW09098_RS07130 and ECTW09098_RS18365) | -
anteisoheptadecanoyl-1-acylglycerol-3-phosphate O-acyltransferase | 1-anteisoheptadecanoyl-sn-glycerol 3-phosphate (14-methyl-hexadecanoyl, anteiso-C17) + fa12coa,Anteiso-C17:0 CoA Anteisoheptadecanoyl-CoA → Coenzyme A + 1,2-dianteisoheptadecanoyl-sn-glycerol 3-phosphate (14-methyl-hexadecanoyl, anteiso-C17) | cytosol | 2.3.1.51 | ECTW09098_RS07330 | -
anteisoheptadecanoyl-phosphatidate cytidylyltransferase | CTP + proton + 1,2-dianteisoheptadecanoyl-sn-glycerol 3-phosphate (14-methyl-hexadecanoyl, anteiso-C17) → CDP-1,2-dianteisoheptadecanoylglycerol (14-methyl-hexadecanoyl, anteiso-C17) + Diphosphate | cytosol | 2.7.7.41 | ECTW09098_RS24090 or ECTW09098_RS16065 | -

Subsystem: Glycerophospholipid metabolism